Fatty acid oxidation in Prevotella corporis DSM 18810
Subsystem of AGORA 1.03 Prevotella corporis DSM 18810, a genome-scale metabolic model of Prevotella corporis DSM 18810. It holds 3 reactions and 4 genes.

reaction | equation | compartment | EC | gene rule | PMID
ACCOAC: Acetyl Coenzyme A Carboxylase | Acetyl-CoA + ATP + Bicarbonate => ADP + H+ + Malonyl-CoA + phosphate | cytosol | 6.4.1.2 | g.207237.CDS.1578 | -
MCOATA: Malonyl Coenzyme A-Acp Transacylase | acyl carrier protein + Malonyl-CoA <=> CoA + Malonyl-[acyl-carrier protein] | cytosol | 2.3.1.-, 2.3.1.0, 2.3.1.39 | g.207237.CDS.1509 | -
ACOATA: Acetyl Coenzyme A Acp Transacylase | acyl carrier protein + Acetyl-CoA <=> Acetyl-ACP + CoA | cytosol | 2.3.1.-, 2.3.1.179, 2.3.1.180 | g.207237.CDS.253 and g.207237.CDS.266 | -